Organism: Mus musculus
Category: Metabolite Pathway / Metabolic
Propagated by homology from PW041021

Description:
A triglyceride (TG, triacylglycerol, TAG, or triacylglyceride) is an ester derived from glycerol and three fatty acids. Triglycerides are the main constituents of body fat in humans and other animals, as well as vegetable fat. They are also present in the blood to enable the bidirectional transference of adipose fat and blood glucose from the liver, and are a major component of human skin oils. (Wikipedia) De novo biosynthesis of triglycerides is also known as the phosphatidic acid pathway, and it is mainly associated with the liver and adipose tissue. All membrane-localized enzymes are coloured dark green in the image. First, dihydroxyacetone phosphate (or glycerone phosphate) from glycolysis is used by the cytosolic enzyme glycerol-3-phosphate dehydrogenase [NAD(+)] to synthesize sn-glycerol 3-phosphate. Second, the mitochondrial outer membrane enzyme glycerol-3-phosphate acyltransferase esterifies an acyl-group to the sn-1 position of sn-glycerol 3-phosphate to form 1-acyl-sn-glycerol 3-phosphate (lysophosphatidic acid or LPA). The next three steps are localized to the endoplasmic reticulum membrane. The enzyme 1-acyl-sn-glycerol-3-phosphate acyltransferase converts LPA into phosphatidic acid (1,2-diacyl-sn-glycerol 3-phosphate) by esterifying an acyl-group to the sn-2 position of the glycerol backbone. Next, magnesium-dependent phosphatidate phosphatase catalyzes the conversion of phosphatidic acid into diacylglycerol. Last, the enzyme diacylglycerol O-acyltransferase synthesizes triacylglycerol from diacylglycerol and a fatty acyl-CoA.

Reactions among these elements:
1. Dihydroxyacetone phosphate + NADH => Glycerol 3-phosphate + NAD; catalysed by Glycerol-3-phosphate dehydrogenase [NAD(+)], cytoplasmic (Gpd1)
2. Isoeicosanoyl-CoA + Glycerol 3-phosphate => Coenzyme A + LysoPA(i-20:0/0:0); catalysed by Glycerol-3-phosphate acyltransferase (Gpam)
3. LysoPA(i-20:0/0:0) + Eicosanoyl-CoA => Coenzyme A + PA(i-20:0/20:0); catalysed by 1-Acyl-sn-glycerol-3-phosphate acyltransferase
4. PA(i-20:0/20:0) + Water => DG(i-20:0/20:0/0:0) + Phosphate; catalysed by Phosphatidate phosphatase
5. DG(i-20:0/20:0/0:0) + Isotridecanoyl-CoA => TG(i-20:0/20:0/i-13:0) + Coenzyme A; catalysed by Diacylglycerol O-acyltransferase

Proteins:
Glycerol-3-phosphate dehydrogenase [NAD(+)], cytoplasmic (Gpd1, P13707)

Metabolites:
Coenzyme A; DG(i-20:0/20:0/0:0); Dihydroxyacetone phosphate; Eicosanoyl-CoA; Glycerol 3-phosphate; Hydrogen Ion; Isoeicosanoyl-CoA; Isotridecanoyl-CoA; LysoPA(i-20:0/0:0); NAD; NADH; PA(i-20:0/20:0); Phosphate; TG(i-20:0/20:0/i-13:0); Water

References:
PMID 3027100, PMID 3755721, PMID 3015943, PMID 1721057, PMID 16682971, PMID 16141072, PMID 9299423, PMID 14656967, PMID 15367102, PMID 11792863, PMID 11138012, PMID 9789033

Pathway: De Novo Triacylglycerol Biosynthesis TG(i-20:0/20:0/i-13:0) (SMP0147617, PW149286)